Lactobacillus ingluviei str. Autruche 4 (Tjmoutinho/Lactobacillus), a genome-scale metabolic model of Limosilactobacillus ingluviei str. Autruche 4: subsystems with one or two reactions
The model file names no subsystems; reactions are grouped by the subsystem or pathway that their identifiers have in BiGG, VMH, KEGG or MetaCyc, so a group may be only a fragment of its pathway.

1. (S)-3-Hydroxybutanoyl-CoA:NADP+ oxidoreductase, EC 1.1.1.157
   NADP + (S)-3-Hydroxybutyryl-CoA <=> NADPH + H+ + Acetoacetyl-CoA  (cytosol)
   Genes: 1203076_._3_._peg_._342 or 1203076_._3_._peg_._342
2. 4-Carboxymuconolactone carboxy-lyase, EC 4.1.1.44
   H+ + 4-Carboxymuconolactone => CO2 + 3-oxoadipate-enol-lactone  (cytosol)
   Genes: 1203076_._3_._peg_._1582
Subsystem: Benzoate degradation

1. trans-2-Methyl-5-isopropylhexa-2,5-dienal dehydrogenase, EC 1.2.1.-
   H2O + NAD + trans-2-Methyl-5-isopropylhexa-2,5-dienal <=> NADH + 2 H+ + trans-2-Methyl-5-isopropylhexa-2,5-dienoic acid  (cytosol)
   Genes: 1203076_._3_._peg_._234
2. cis-2-Methyl-5-isopropylhexa-2,5-dienal dehydrogenase, EC 1.2.1.-
   H2O + NAD + cis-2-Methyl-5-isopropylhexa-2,5-dienal <=> NADH + 2 H+ + cis-2-Methyl-5-isopropylhexa-2,5-dienoic acid  (cytosol)
   Genes: 1203076_._3_._peg_._234
Subsystem: Limonene and pinene degradation

1. S-ribosylhomocysteine lyase, EC 4.4.1.21
   S-Ribosylhomocysteine => Homocysteine + 4-5-dihydroxy-2-3-pentanedione  (cytosol)
   Genes: 1203076_._3_._peg_._90
Subsystem: S-adenosyl-L-methionine cycle I

1. D-arabino-hex-3-ulose-6-phosphate isomerase, EC 5.3.1.27
   D-arabino-6-Phospho-hex-3-ulose <=> D-fructose-6-phosphate  (cytosol)
   Genes: 1203076_._3_._peg_._1499
2. ATP:D-fructose-6-phosphate 1-phosphotransferase, EC 2.7.1.11
   ATP + D-fructose-6-phosphate <=> ADP + H+ + D-fructose-1,6-bisphosphate  (cytosol)
   Genes: 1203076_._3_._peg_._1698 or 1203076_._3_._peg_._645
Subsystem: Methane metabolism

1. diphosphate phosphohydrolase, EC 3.6.1.1
   H2O + PPi => 2 Phosphate + H+  (cytosol)
   Genes: 1203076_._3_._peg_._310
Subsystem: (aminomethyl)phosphonate degradation

1. N-Acetyl-beta-alanine amidohydrolase, EC 3.5.1.21
   H2O + N-Acetyl-beta-alanine <=> Acetate + beta-Alanine  (cytosol)
   Genes: 1203076_._3_._peg_._1316
2. beta-alanyl-CoA ammonia-lyase (acryloyl-CoA-forming), EC 4.3.1.6
   beta-Alanyl-CoA <=> NH3 + Acrylyl-CoA  (cytosol)
   Genes: 1203076_._3_._peg_._389
Subsystem: beta-Alanine metabolism

1. CTP:ethanolamine-phosphate cytidylyltransferase, EC 2.7.7.14
   CTP + Ciliatine <=> PPi + H+ + CMPciliatine  (cytosol)
   Genes: 1203076_._3_._peg_._603
Subsystem: Phosphonate and phosphinate metabolism

1. galactarate hydro-lyase (5-dehydro-4-deoxy-D-glucarate-forming), EC 4.2.1.42
   D-Mucic acid => H2O + 5-Dehydro-4-deoxy-D-glucarate  (cytosol)
   Genes: 1203076_._3_._peg_._806
2. rxn07493, EC 2.7.7.-, 2.7.7.69
   Phosphate + H+ + GDP-L-galactose <=> GDP + L-Galactose 1-phosphate  (cytosol)
   Genes: 1203076_._3_._peg_._293
Subsystem: Ascorbate and aldarate metabolism

1. 1D-myo-Inositol 1-phosphate phosphohydrolase, EC 3.1.3.25
   H2O + Inositol 1-phosphate => Phosphate + L-Inositol  (cytosol)
   Genes: 1203076_._3_._peg_._799
2. 1D-myo-Inositol 4-phosphate phosphohydrolase, EC 3.1.3.25
   H2O + Inositol 4-phosphate => Phosphate + L-Inositol  (cytosol)
   Genes: 1203076_._3_._peg_._799
Subsystem: Inositol phosphate metabolism

1. N-(D-1-carboxyethyl)-beta-alanine:NAD+ oxidoreductase (beta-alanine-forming), EC 1.5.1.26
   H2O + NAD + beta-Alanopine <=> NADH + Pyruvate + H+ + beta-Alanine  (cytosol)
   Genes: 1203076_._3_._peg_._296
Subsystem: pyruvate fermentation to opines

1. L-Citrulline N5-carbamoyldihydrolase, EC 3.5.1.20
   H2O + 2 H+ + Citrulline <=> CO2 + NH3 + Ornithine  (cytosol)
   Genes: 1203076_._3_._peg_._397
Subsystem: L-proline biosynthesis II (from arginine)

1. rxn07312, EC 2.1.1.41
   S-Adenosyl-L-methionine + Cycloartenol <=> S-Adenosyl-homocysteine + H+ + 24-Methylenecycloartanol  (cytosol)
   Genes: 1203076_._3_._peg_._295
2. S-Adenosyl-L-methionine:zymosterol C-methyltransferase, EC 2.1.1.41
   S-Adenosyl-L-methionine + Zymosterol <=> S-Adenosyl-homocysteine + H+ + Fecosterol  (cytosol)
   Genes: 1203076_._3_._peg_._295
Subsystem: Steroid biosynthesis

1. sucrose:sucrose 1'-beta-D-fructosyltransferase, EC 2.4.1.99
   2 Sucrose <=> D-Glucose + 1F-beta-D-Fructosylsucrose  (cytosol)
   Genes: 1203076_._3_._peg_._1818
Subsystem: fructan biosynthesis

1. ATP:3'-dephospho-CoA 5-triphosphoribosyltransferase, EC 2.4.2.52, 2.7.8.25
   ATP + Dephospho-CoA <=> Adenine + 2'-(5''-triphosphoribosyl)-3'-dephospho-CoA  (cytosol)
   Genes: 1203076_._3_._peg_._200
Subsystem: citrate lyase activation

1. FMNH2:NAD+ oxidoreductase, EC 1.5.1.-, 1.5.1.29, 1.5.1.39
   NADH + FMN + 2 H+ => NAD + FMNH2  (cytosol)
   Genes: 1203076_._3_._peg_._393
Subsystem: Butirosin and neomycin biosynthesis

1. Acylneuraminyl hydrolase, EC 3.2.1.18
   Neu5Ac + Cerebroside <=> H2O + GM4  (cytosol)
   Genes: 1203076_._3_._peg_._1579 or 1203076_._3_._peg_._1580
Subsystem: Sphingolipid metabolism

1. rxn03762, EC 2.5.1.66
   L-Arginine + Glyceraldehyde3-phosphate <=> Phosphate + H+ + L-N2-(2-Carboxyethyl)arginine  (cytosol)
   Genes: 1203076_._3_._peg_._1392
Subsystem: Clavulanic acid biosynthesis

1. Acylamide aminohydrolase, EC 3.5.1.4
   H2O + Benzamide => NH3 + Benzoate  (cytosol)
   Genes: 1203076_._3_._peg_._1111
Subsystem: Aminobenzoate degradation

1. (S)-3-Hydroxybutanoyl-CoA:NADP+ oxidoreductase, EC 1.1.1.157, 1.1.1.36
   NADP + 3-Hydroxybutanoyl-CoA <=> NADPH + 2 H+ + Acetoacetyl-CoA  (cytosol)
   Genes: 1203076_._3_._peg_._342
Subsystem: acetyl-CoA fermentation to butanoate II

1. acetyl-CoA:acetoacetyl-CoA C-acetyltransferase (thioester-hydrolysing, carboxymethyl-forming), EC 2.3.3.10, 4.1.3.5
   H2O + Acetyl-CoA + Acetoacetyl-CoA => CoA + H+ + HMG-CoA  (cytosol)
   Genes: 1203076_._3_._peg_._562
Subsystem: Synthesis and degradation of ketone bodies

1. D-glucose transport in via proton symport
   D-Glucose [extracellular] + H+ [extracellular] <=> D-Glucose [cytosol] + H+ [cytosol]
   Genes: 1203076_._3_._peg_._1478
Subsystem: 1,3-propanediol biosynthesis (engineered)

1. rxn07261, EC 2.7.8.1
   CMP + 2 H+ + Plasmenylethanolamine <=> CDPethanolamine + 1-Alkenyl-2-acylglycerol  (cytosol)
   Genes: 1203076_._3_._peg_._19
2. CDPethanolamine:1-alkyl-2-acylglycerol ethanolaminephosphotransferase, EC 2.7.8.1
   CDPethanolamine + 1-Alkyl-2-acylglycerol <=> CMP + 2 H+ + 1-Alkyl-2-acylglycerophosphoethanolamine  (cytosol)
   Genes: 1203076_._3_._peg_._19
Subsystem: Ether lipid metabolism

1. ATP:lipoate adenylyltransferase, EC 2.7.7.63
   ATP + Lipoate <=> PPi + Lipoyl-AMP  (cytosol)
   Genes: 1203076_._3_._peg_._1364 or 1203076_._3_._peg_._1575 or 1203076_._3_._peg_._289 or 1203076_._3_._peg_._327 or 1203076_._3_._peg_._565
Subsystem: Lipoic acid metabolism

1. UDP galactose:undecaprenyl-phosphate galactose phosphotransferase, EC 2.7.8.6
   UDP-galactose + Undecaprenylphosphate <=> UMP + alpha-D-Galactosyl-diphosphoundecaprenol  (cytosol)
   Genes: 1203076_._3_._peg_._833
Subsystem: succinoglycan biosynthesis

1. rxn03921, EC 1.2.1.-
   H2O + NAD + 1-Hydroxy-2-naphthaldehyde <=> NADH + 2 H+ + 1-Hydroxy-2-naphthoate  (cytosol)
   Genes: 1203076_._3_._peg_._234
2. 2-formylbenzoate:NAD+ oxidoreductase, EC 1.2.1.78
   H2O + NAD + o-Formylbenzoic acid <=> NADH + 2 H+ + Phthalate  (cytosol)
   Genes: 1203076_._3_._peg_._234
Subsystem: Polycyclic aromatic hydrocarbon degradation

1. 6-Amino-2-oxohexanoate cyclation
   2-Oxo-6-aminocaproate => H2O + H+ + delta1-Piperideine-2-carboxylate  (cytosol)
2. N2-(D-1-carboxylethyl)-L-lysine:NADP+ oxidoreductase (L-lysine-forming), EC 1.5.1.16
   H2O + NADP + Lysopine <=> NADPH + Pyruvate + L-Lysine + H+  (cytosol)
   Genes: 1203076_._3_._peg_._1872
Subsystem: Lysine degradation

1. trans-3-Chloro-2-propene-1-ol:NAD+ oxidoreductase, EC 1.1.1.1
   NAD + trans-3-Chloro-2-propene-1-ol <=> NADH + H+ + 3-Chloroallyl aldehyde  (cytosol)
   Genes: 1203076_._3_._peg_._1079 or 1203076_._3_._peg_._1408 or 1203076_._3_._peg_._1796
2. cis-3-Chloro-2-propene-1-ol:NAD+ oxidoreductase, EC 1.1.1.1
   NAD + cis-3-Chloro-2-propene-1-ol <=> NADH + H+ + cis-3-Chloroallyl aldehyde  (cytosol)
   Genes: 1203076_._3_._peg_._1079 or 1203076_._3_._peg_._1408 or 1203076_._3_._peg_._1796
Subsystem: Chloroalkane and chloroalkene degradation

1. S-Adenosyl-L-methionine:5,7,4'-trihydroxyflavone 4'-O-methyltransferase, EC 2.1.1.75
   S-Adenosyl-L-methionine + Apigenin <=> S-Adenosyl-homocysteine + H+ + Acacetin  (cytosol)
   Genes: 1203076_._3_._peg_._1322
Subsystem: Flavone and flavonol biosynthesis

1. Farnesyl diphosphate:Isopentenyl diphosphate farnesyl cistransferase, EC 2.5.1.-
   Isopentenyldiphosphate + Farnesyldiphosphate => PPi + H+ + trans,trans,cis-Geranylgeranyl diphosphate  (cytosol)
   Genes: 1203076_._3_._peg_._545
Subsystem: rubber biosynthesis

1. dimethylallyl-diphosphate:leachianone-G 2''-dimethylallyltransferase, EC 2.5.1.71
   DMAPP + Leachianone G <=> PPi + H+ + Sophoraflavanone G  (cytosol)
   Genes: 1203076_._3_._peg_._575
Subsystem: sophoraflavanone G biosynthesis

1. rxn11040, EC 1.1.1.343, 1.1.1.44
   NAD + 6-Phospho-D-gluconate <=> NADH + CO2 + D-Ribulose5-phosphate  (cytosol)
   Genes: 1203076_._3_._peg_._1220
Subsystem: heterolactic fermentation

1. F(1)-ATPase, EC 3.6.3.14, 7.1.2.2
   ADP [cytosol] + Phosphate [cytosol] + 4 H+ [extracellular] <=> H2O [cytosol] + ATP [cytosol] + 3 H+ [cytosol]
   Genes: 1203076_._3_._peg_._207 and 1203076_._3_._peg_._208 and 1203076_._3_._peg_._209 and 1203076_._3_._peg_._210
Subsystem: ATP biosynthesis

1. D-fructose-6-phosphate D-erythrose-4-phosphate-lyase (adding phosphate; acetyl-phosphate-forming), EC 4.1.2.22
   Phosphate + D-fructose-6-phosphate => H2O + Acetylphosphate + D-Erythrose4-phosphate  (cytosol)
   Genes: 1203076_._3_._peg_._1513
2. D-Fructose 6-phosphate:D-glyceraldehyde-3-phosphate glycolaldehyde transferase, EC 2.2.1.1
   D-fructose-6-phosphate + Glyceraldehyde3-phosphate <=> D-Xylulose5-phosphate + D-Erythrose4-phosphate  (cytosol)
   Genes: 1203076_._3_._peg_._1473 or 1203076_._3_._peg_._1662
Subsystem: Carbon fixation in photosynthetic organisms

1. alanine racemase, EC 5.1.1.1
   L-Alanine <=> D-Alanine  (cytosol)
   Genes: 1203076_._3_._peg_._1432 or 1203076_._3_._peg_._1820
2. D-AlanineD-Alanine ligase (ADP-forming), EC 6.3.2.4
   ATP + 2 D-Alanine => ADP + Phosphate + H+ + Ala-Ala  (cytosol)
Subsystem: D-Alanine metabolism

1. (S)-malate hydro-lyase (fumarate-forming), EC 4.2.1.2
   L-Malate <=> H2O + Fumarate  (cytosol)
   Genes: 1203076_._3_._peg_._1704
2. acetyl-CoA:oxaloacetate C-acetyltransferase (thioester-hydrolysing), EC 2.3.3.1, 2.3.3.16, 2.3.3.3
   H2O + Acetyl-CoA + Oxaloacetate => CoA + H+ + Citrate  (cytosol)
   Genes: 1203076_._3_._peg_._1859
Subsystem: Citrate cycle (TCA cycle)

1. CTP:3-deoxy-D-manno-octulosonate cytidylyltransferase, EC 2.7.7.38
   CTP + KDO => PPi + H+ + CMP-KDO  (cytosol)
   Genes: 1203076_._3_._peg_._544
Subsystem: Lipopolysaccharide biosynthesis

1. D-lactate dehydrogenase, EC 1.1.-.-, 1.1.2.4, 1.1.5.-
   D-Lactate + Ubiquinone-8 => Pyruvate + Ubiquinol-8  (cytosol)
   Genes: 1203076_._3_._peg_._1139 or 1203076_._3_._peg_._340 or 1203076_._3_._peg_._555 or 1203076_._3_._peg_._93
Subsystem: superpathway of methylglyoxal degradation

1. dihydronicotinamide adenine dinucleotide-coenzyme Q reductase, EC 1.6.5.2, 1.6.5.3, 1.6.5.9
   NADH + H+ + Ubiquinone-8 => NAD + Ubiquinol-8  (cytosol)
   Genes: 1203076_._3_._peg_._513
Subsystem: aerobic respiration I (cytochrome c)

1. 2'-hydroxybiphenyl-2-sulfinate sulfohydrolase, EC 3.13.1.3
   H2O + 2'-Hydroxybiphenyl-2-sulfinate <=> Sulfite + 2-Biphenylol  (cytosol)
   Genes: 1203076_._3_._peg_._1141
Subsystem: dibenzothiophene desulfurization

1. (3S)-3-Hydroxyacyl-CoA:NAD+ oxidoreductase, EC 1.1.1.35
   NAD + (Hydroxymethylphenyl)succinyl-CoA <=> NADH + H+ + Benzoylsuccinyl-CoA  (cytosol)
   Genes: 1203076_._3_._peg_._342
Subsystem: Toluene degradation

1. violaxanthin-neoxanthin isomerase (epoxide-opening), EC 5.3.99.9
   Violaxanthin <=> Neoxanthin  (cytosol)
   Genes: 1203076_._3_._peg_._1581 or 1203076_._3_._peg_._1810
2. violaxanthin-neoxanthin isomerase (epoxide-opening), EC 5.3.99.9
   9'-cis-Neoxanthin <=> 9-cis-Violaxanthin  (cytosol)
   Genes: 1203076_._3_._peg_._1581 or 1203076_._3_._peg_._1810
Subsystem: Carotenoid biosynthesis

1. (Z)-phenylacetaldehyde-oxime hydro-lyase, EC 4.99.1.7
   (Z)-Phenylacetaldehyde oxime <=> H2O + Benzyl cyanide  (cytosol)
   Genes: 1203076_._3_._peg_._1432
Subsystem: Cyanoamino acid metabolism

1. Trichloroethanol:NAD+ oxidoreductase, EC 1.1.1.1
   NADH + H+ + Chloral hydrate <=> H2O + NAD + Trichloroethanol  (cytosol)
   Genes: 1203076_._3_._peg_._1079 or 1203076_._3_._peg_._1408 or 1203076_._3_._peg_._1796
Subsystem: Metabolism of xenobiotics by cytochrome P450

1. CMP-N-acetylneuraminate:alpha-N-acetylneuraminyl-2,3-beta-D-galactoside alpha-2,8-N-acetylneuraminyltransferase, EC 2.4.99.8
   CMP-N-acetylneuraminate + GM3 <=> CMP + H+ + GD3  (cytosol)
   Genes: 1203076_._3_._peg_._739
Subsystem: Glycosphingolipid biosynthesis - ganglio series

1. 2-Isopentenyl-diphosphate:ATP delta2-isopentenyltransferase, EC 2.5.1.-, 2.5.1.112
   ATP + DMAPP <=> PPi + H+ + Isopentenyl-ATP  (cytosol)
   Genes: 1203076_._3_._peg_._636
2. 2-Isopentenyl-diphosphate:ADP delta2-isopentenyltransferase, EC 2.5.1.-, 2.5.1.112
   ADP + DMAPP <=> PPi + H+ + Isopentenyl-ADP  (cytosol)
   Genes: 1203076_._3_._peg_._636
Subsystem: Zeatin biosynthesis

1. rxn04658, EC 1.2.1.-
   NADPH + H+ + N2-Acetyl-L-aminoadipyl-delta-phosphate => NADP + Phosphate + N2-Acetyl-L-aminoadipate semialdehyde  (cytosol)
   Genes: 1203076_._3_._peg_._234
Subsystem: L-lysine biosynthesis V

1. (2E,6E)-farnesyl-diphosphate lyase [(3E,6E)-alpha-farnesene-forming], EC 4.2.3.46
   Farnesyldiphosphate <=> PPi + H+ + alpha-Farnesene  (cytosol)
   Genes: 1203076_._3_._peg_._1029
Subsystem: Sesquiterpenoid and triterpenoid biosynthesis

1. 5-fluorouridine monophosphate:diphosphate phospho-alpha-D-ribosyl-transferase, EC 2.4.2.10
   PRPP + 5-FU <=> PPi + 5-Fluorouridine monophosphate  (cytosol)
   Genes: 1203076_._3_._peg_._1564
2. 5'-deoxy-5-fluorocytidine aminohydrolase, EC 3.5.4.5
   H2O + H+ + 5'-Deoxy-5-fluorocytidine <=> NH3 + Doxifluridine  (cytosol)
   Genes: 1203076_._3_._peg_._742
Subsystem: Drug metabolism - other enzymes

1. AMID5, EC 3.5.1.4
   H2O + Acrylamide => NH3 + Acrylate  (cytosol)
   Genes: 1203076_._3_._peg_._1111
Subsystem: Styrene degradation

1. methyloxaloacetate carboxy-lyase (2-oxobutanoate-forming), EC 4.1.1.3
   CO2 + 2-Oxobutyrate <=> H+ + Methyloxaloacetate  (cytosol)
   Genes: 1203076_._3_._peg_._523
Subsystem: C5-Branched dibasic acid metabolism

1. 3,4-Dihydroxyphenylethyleneglycol:NAD+ oxidoreductase, EC 1.1.1.1
   NAD + 3,4-Dihydroxyphenylethyleneglycol <=> NADH + H+ + 3,4-Dihydroxymandelaldehyde  (cytosol)
   Genes: 1203076_._3_._peg_._1079 or 1203076_._3_._peg_._1408 or 1203076_._3_._peg_._1796
Subsystem: Tyrosine metabolism

1. ATP:Sedoheptulose 7-phosphate 1-phosphotransferase, EC 2.7.1.11
   ATP + Sedoheptulose7-phosphate <=> ADP + H+ + Sedoheptulose 1,7-bisphosphate  (cytosol)
   Genes: 1203076_._3_._peg_._1698 or 1203076_._3_._peg_._645
Subsystem: sedoheptulose bisphosphate bypass

1. D-glucose-6-phosphate:NADP+ 1-oxidoreductase, EC 1.1.1.363, 1.1.1.49
   NADP + D-glucose-6-phosphate <=> NADPH + H+ + 6-phospho-D-glucono-1-5-lactone  (cytosol)
   Genes: 1203076_._3_._peg_._1221
Subsystem: pentose phosphate pathway (oxidative branch) I

1. S-adenosyl-L-methionine:S-adenosyl-L-methionine 3-amino-3-carboxypropyltransferase, EC 2.5.1.43
   3 S-Adenosyl-L-methionine <=> 4 H+ + 3 5-Methylthioadenosine + Nicotianamine  (cytosol)
   Genes: 1203076_._3_._peg_._410
Subsystem: 2'-deoxymugineic acid phytosiderophore biosynthesis

1. D-Arabinonate hydro-lyase, EC 4.2.1.5
   D-Arabinonate <=> H2O + 2-Dehydro-3-deoxy-D-xylonate  (cytosol)
   Genes: 1203076_._3_._peg_._1362
Subsystem: superpathway of pentose and pentitol degradation

1. (S)-3-methyl-2-oxopentanoate:NAD+ 2-oxidoreductase (CoA-methylbutanoylating), EC 1.2.1.-, 1.2.1.25
   NAD + CoA + 3MOP => NADH + CO2 + 2-Methylbutyryl-CoA  (cytosol)
Subsystem: L-isoleucine degradation I

1. 4-methyl-2-oxopentanoate:NAD+ oxidoreductase (CoA-mehtylpropanoylating), EC 1.2.1.25
   NAD + CoA + 4MOP => NADH + CO2 + Isovaleryl-CoA  (cytosol)
Subsystem: L-leucine degradation I

1. S-adenosyl-L-methionine:N,N-dimethylglycine N-methyltransferase, EC 2.1.1.-, 2.1.1.157, 2.1.1.161
   S-Adenosyl-homocysteine + H+ + BET => S-Adenosyl-L-methionine + Dimethylglycine  (cytosol)
2. S-adenosyl-L-methionine:sarcosine N-methyltransferase, EC 2.1.1.-, 2.1.1.156, 2.1.1.157
   S-Adenosyl-homocysteine + H+ + Dimethylglycine => S-Adenosyl-L-methionine + Sarcosine  (cytosol)
Subsystem: glycine betaine biosynthesis IV (from glycine)

1. UDP-N-acetyl-D-glucosamine:undecaprenyl-phosphate N-acetyl-D-glucosamine phosphotransferase, EC 2.7.8.33
   UDP-N-acetylglucosamine + Undecaprenylphosphate => UMP + Undecaprenyl diphospho N-acetyl-glucosamine  (cytosol)
Subsystem: enterobacterial common antigen biosynthesis

1. UDP-N-acetyl-D-mannosamine:N-acetyl-beta-D-glucosaminyldiphosphoundecaprenol beta-1,4-N-acetylmannosaminyltransferase, EC 2.4.1.187
   UDP-N-acetyl-D-mannosamine + Undecaprenyl diphospho N-acetyl-glucosamine => UDP + N-Acetyl-beta-D-mannosaminyl-1,4-N-acetyl-D- glucosaminyldiphosphoundecaprenol  (cytosol)
Subsystem: poly(ribitol phosphate) wall teichoic acid biosynthesis I (B. subtilis)